Cofactor and Prosthetic Group Biosynthesis in an organism or community that the file does not name
Subsystem of B_bin.3 (SizheQiu/OralMicroIX), a genome-scale metabolic model of an organism or community that the file does not name. It holds 47 reactions and 8 genes.
The model file names no subsystems; reactions are grouped by the subsystem or pathway that their identifiers have in BiGG, VMH, KEGG or MetaCyc, so a group may be only a fragment of its pathway.

- 4-amino-4-deoxychorismate -> 4-Aminobenzoate + H+ + Pyruvate in the cytosol. 4-aminobenzoate synthase (EC 4.1.3.38), encoded by k141_523827_length_7297_cov_44_0000_6. Rhea 16201, 16202; KEGG R05553; MetaNetX MNXR95436.
- Glyceraldehyde 3-phosphate + H+ + Pyruvate -> CO2 + 1-deoxy-D-xylulose 5-phosphate in the cytosol. 1-deoxy-D-xylulose 5-phosphate synthase (EC 2.2.1.7), no gene assigned. Rhea 12605, 12606; KEGG R05636; MetaNetX MNXR97831.
- 1-deoxy-D-xylulose 5-phosphate + H+ + Nicotinamide adenine dinucleotide phosphate - reduced -> 2-C-methyl-D-erythritol 4-phosphate + Nicotinamide adenine dinucleotide phosphate in the cytosol. 1-deoxy-D-xylulose reductoisomerase (EC 1.1.1.267), no gene assigned. Rhea 13717, 13718; KEGG R05688; MetaNetX MNXR97830.
- 2-Demethylmenaquinone 8 + S-Adenosyl-L-methionine -> S-Adenosyl-L-homocysteine + H+ + Menaquinone 8 in the cytosol. S-adenosylmethione:2-demethylmenaquinone methyltransferase, no gene assigned. MetaNetX MNXR95823.
- L-Aspartate + Menaquinone 8 -> H+ + Iminoaspartate + Menaquinol 8 in the cytosol. L-aspartate oxidase, no gene assigned. Rhea 29191, 29192; MetaNetX MNXR96092.
- Dihydroxyacetone phosphate + Iminoaspartate -> 2 H2O + Phosphate + Quinolinate in the cytosol. Quinolinate synthase (EC 2.5.1.72), no gene assigned. Rhea 25888, 25889; KEGG R04292; MetaNetX MNXR103400.
- 2 H+ + 5-Phospho-alpha-D-ribose 1-diphosphate + Quinolinate -> CO2 + Nicotinate D-ribonucleotide + Diphosphate in the cytosol. Nicotinate-nucleotide diphosphorylase (carboxylating) (EC 2.4.2.19), no gene assigned. Rhea 12733, 12734; KEGG R03348; MetaNetX MNXR101980.
- 4-(cytidine 5'-diphospho)-2-C-methyl-D-erythritol + ATP -> 2-phospho-4-(cytidine 5'-diphospho)-2-C-methyl-D-erythritol + ADP + H+ in the cytosol. 4-(cytidine 5'-diphospho)-2-C-methyl-D-erythritol kinase (EC 2.7.1.148), no gene assigned. Rhea 18437, 18438; KEGG R05634; MetaNetX MNXR96558.
- 2-phospho-4-(cytidine 5'-diphospho)-2-C-methyl-D-erythritol -> 2-C-methyl-D-erythritol 2,4-cyclodiphosphate + CMP in the cytosol. 2-C-methyl-D-erythritol 2,4-cyclodiphosphate synthase (EC 4.6.1.12), no gene assigned. Rhea 23864, 23865; KEGG R05637; MetaNetX MNXR101424.
- 7,8-Dihydrofolate + H+ + Nicotinamide adenine dinucleotide phosphate - reduced <-> Nicotinamide adenine dinucleotide phosphate + 5,6,7,8-Tetrahydrofolate in the cytosol. Dihydrofolate reductase (EC 1.5.1.3), encoded by k141_1003238_length_46685_cov_44_9319_38. Rhea 15009, 15010; KEGG R00939; MetaNetX MNXR97401.
- 1-hydroxy-2-methyl-2-(E)-butenyl 4-diphosphate + H+ + Nicotinamide adenine dinucleotide - reduced -> Dimethylallyl diphosphate + H2O + Nicotinamide adenine dinucleotide in the cytosol. 1-hydroxy-2-methyl-2-(E)-butenyl 4-diphosphate reductase (dmpp) (EC 1.17.1.2), encoded by k141_2082286_length_18386_cov_43_9482_2. MetaNetX MNXR97524.
- Dimethylallyl diphosphate + Isopentenyl diphosphate -> Geranyl diphosphate + Diphosphate in the cytosol. Dimethylallyltranstransferase (EC 2.5.1.1), no gene assigned. Rhea 22408, 22409; KEGG R01658; MetaNetX MNXR97512.
- Geranyl diphosphate + Isopentenyl diphosphate -> Farnesyl diphosphate + Diphosphate in the cytosol. Geranyltranstransferase (EC 2.5.1.10), no gene assigned. Rhea 19361, 19362; KEGG R02003; MetaNetX MNXR99634.
- Farnesyl diphosphate + 5 Isopentenyl diphosphate -> All-trans-Octaprenyl diphosphate + 5 Diphosphate in the cytosol. Octaprenyl pyrophosphate synthase (EC 2.5.1.90), no gene assigned. Rhea 27798, 27799; KEGG R09248; MetaNetX MNXR102153.
- 4-Hydroxybenzoate + All-trans-Octaprenyl diphosphate -> 3-Octaprenyl-4-hydroxybenzoate + Diphosphate in the cytosol. Hydroxybenzoate octaprenyltransferase (EC 2.5.1.39), no gene assigned. Rhea 27782, 27783; KEGG R05615; MetaNetX MNXR100566.
- 3-Octaprenyl-4-hydroxybenzoate + H+ -> 2-Octaprenylphenol + CO2 in the cytosol. Octaprenyl-hydroxybenzoate decarboxylase (EC 4.1.1.98), no gene assigned. Rhea 27778, 27779; KEGG R04986; MetaNetX MNXR102201.
- 2-Octaprenylphenol + 2 ATP + 3 H2O + Nicotinamide adenine dinucleotide -> 2-Octaprenyl-6-hydroxyphenol + 2 ADP + 3 H+ + Nicotinamide adenine dinucleotide - reduced + 2 Phosphate in the cytosol. 2-Octaprenylphenol hydroxylase (anaerobic), no gene assigned. MetaNetX MNXR102204.
- Isopentenyl diphosphate <-> Dimethylallyl diphosphate in the cytosol. Isopentenyl-diphosphate D-isomerase (EC 5.3.3.2), encoded by k141_350144_length_6237_cov_38_8629_7. Rhea 23284, 23285; KEGG R01123; MetaNetX MNXR100796.
- ATP + GDP -> AMP + H+ + Guanosine 3',5'-bis(diphosphate) in the cytosol. GDP diphosphokinase (EC 2.7.6.5), encoded by k141_1976759_length_7292_cov_43_8617_4. Rhea 28098, 28099; MetaNetX MNXR100088.
- H2O + Guanosine 3',5'-bis(diphosphate) -> GDP + Diphosphate in the cytosol. Guanosine-3',5'-bis(diphosphate) 3'-diphosphatase (EC 3.1.7.2), encoded by k141_1976759_length_7292_cov_43_8617_4. Rhea 14253, 14254; KEGG R00336; MetaNetX MNXR103109.
- Oxidized glutathione + H+ + Nicotinamide adenine dinucleotide phosphate - reduced <-> 2 Reduced glutathione + Nicotinamide adenine dinucleotide phosphate in the cytosol. Glutathione oxidoreductase (EC 1.8.1.7), no gene assigned. Rhea 11740, 11741; KEGG R00115; MetaNetX MNXR100098.
- ATP + GTP -> AMP + Guanosine 3'-diphosphate 5'-triphosphate + H+ in the cytosol. GTP diphosphokinase (EC 2.7.6.5), encoded by k141_1976759_length_7292_cov_43_8617_4. Rhea 22088, 22089; KEGG R00429; MetaNetX MNXR100457.
- Guanosine 3'-diphosphate 5'-triphosphate + H2O -> GTP + Diphosphate in the cytosol. Guanosine 3'-diphosphate 5'-triphosphate 3'-diphosphatase (EC 3.1.7.2), no gene assigned. Rhea 33055, 33056; MetaNetX MNXR100094.
- 1-hydroxy-2-methyl-2-(E)-butenyl 4-diphosphate + H+ + Nicotinamide adenine dinucleotide - reduced -> H2O + Isopentenyl diphosphate + Nicotinamide adenine dinucleotide in the cytosol. 1-hydroxy-2-methyl-2-(E)-butenyl 4-diphosphate reductase (ipdp) (EC 1.17.1.2), encoded by k141_2082286_length_18386_cov_43_9482_2. MetaNetX MNXR100874.
- ATP + L-Threonine -> ADP + H+ + L-Threonine O-3-phosphate in the cytosol. L threonine kinase (EC 2.7.1.177), encoded by k141_1427373_length_14675_cov_31_1213_12 or k141_1445211_length_22267_cov_51_9147_15. Rhea 33707, 33708; KEGG R06531; MetaNetX MNXR101251.
- ATP + Riboflavin C17H20N4O6 -> ADP + FMN C17H19N4O9P + H+ in the cytosol. Riboflavin kinase (EC 2.7.1.26), no gene assigned. Rhea 14357, 14358; KEGG R00549; MetaNetX MNXR103429.
- ATP + FMN C17H19N4O9P + H+ -> Flavin adenine dinucleotide oxidized + Diphosphate in the cytosol. FMN adenylyltransferase (EC 2.7.7.2), no gene assigned. Rhea 17237, 17238; KEGG R00161; MetaNetX MNXR95501.
- FMN C17H19N4O9P + H+ + Nicotinamide adenine dinucleotide - reduced -> Reduced FMN + Nicotinamide adenine dinucleotide in the cytosol. FMN reductase (EC 1.5.1.-, 1.5.1.36, 1.5.1.39, 1.5.1.41, 1.5.1.42), no gene assigned. Rhea 21620, 21621; KEGG R05705; MetaNetX MNXR99607.
- Reduced FMN + Nicotinamide adenine dinucleotide - reduced + O2 <-> H+ + Barbiturate + 5,6-Dimethylbenzimidazole + D-Erythrose 4-phosphate + H2O + Nicotinamide adenine dinucleotide in the cytosol. MNXR18583, no gene assigned.
- L-Aspartate + H+ -> Beta-Alanine + CO2 in the cytosol. Aspartate 1-decarboxylase (EC 4.1.1.11, 4.1.1.15), no gene assigned. Rhea 19497, 19498; KEGG R00489; MetaNetX MNXR96077.
- Chorismate -> 4-Hydroxybenzoate + Pyruvate in the cytosol. Chorismate pyruvate lyase (EC 4.1.3.40), no gene assigned. Rhea 16505, 16506; KEGG R01302; MetaNetX MNXR96711.
- Chorismate <-> Isochorismate in the cytosol. Isochorismate synthase (EC 5.4.4.2), no gene assigned. Rhea 18985, 18986; KEGG R01717; MetaNetX MNXR100784.
- 3-Methyl-2-oxobutanoate + H2O + 5,10-Methylenetetrahydrofolate -> 2-Dehydropantoate + 5,6,7,8-Tetrahydrofolate in the cytosol. 3-methyl-2-oxobutanoate hydroxymethyltransferase (EC 2.1.2.11), no gene assigned. Rhea 11824, 11825; KEGG R01226; MetaNetX MNXR101702.
- 2-Dehydropantoate + H+ + Nicotinamide adenine dinucleotide phosphate - reduced -> Nicotinamide adenine dinucleotide phosphate + (R)-Pantoate in the cytosol. 2-dehydropantoate 2-reductase (EC 1.1.1.169), no gene assigned. Rhea 16233, 16234; KEGG R02472; MetaNetX MNXR97779.
- ATP + Deamino-NAD+ + Ammonium -> AMP + H+ + Nicotinamide adenine dinucleotide + Diphosphate in the cytosol. NAD synthase (nh3) (EC 6.3.1.5, 6.3.5.1), no gene assigned. Rhea 21188, 21189; KEGG R00189; MetaNetX MNXR101897.
- ATP + (R)-Pantothenate -> D-4'-Phosphopantothenate + ADP + H+ in the cytosol. Pantothenate kinase (EC 2.7.1.33), no gene assigned. Rhea 16373, 16374; KEGG R03018; MetaNetX MNXR103050.
- 2 5-Amino-4-oxopentanoate -> 2 H2O + H+ + Porphobilinogen in the cytosol. Porphobilinogen synthase (EC 4.2.1.24), no gene assigned. Rhea 24064, 24065; KEGG R00036; MetaNetX MNXR103095.
- N-((R)-4-Phosphopantothenoyl)-L-cysteine + H+ -> CO2 + Pantetheine 4'-phosphate in the cytosol. Phosphopantothenoylcysteine decarboxylase (EC 4.1.1.36), no gene assigned. Rhea 16793, 16794; KEGG R03269; MetaNetX MNXR103098.
- ATP + H+ + Pantetheine 4'-phosphate -> Dephospho-CoA + Diphosphate in the cytosol. Pantetheine-phosphate adenylyltransferase (EC 2.7.7.3), no gene assigned. Rhea 19801, 19802; KEGG R03035; MetaNetX MNXR95892.
- ATP + Dephospho-CoA -> ADP + Coenzyme A + H+ in the cytosol. Dephospho-CoA kinase (EC 2.7.1.24), encoded by k141_1020633_length_37543_cov_41_3286_26. Rhea 18245, 18246; KEGG R00130; MetaNetX MNXR97762.
- Glyceraldehyde 3-phosphate + L-Glutamine + D-Ribulose 5-phosphate <-> L-Glutamate + 3 H2O + H+ + Phosphate + Pyridoxal 5'-phosphate in the cytosol. Pyridoxal 5-phosphate synthase (EC 4.3.3.6), no gene assigned. KEGG R07456; MetaNetX MNXR103369.
- Fe2+ + Sirohydrochlorin -> 3 H+ + Siroheme in the cytosol. Sirohydrochlorin ferrochelatase (EC 4.99.1.4), no gene assigned. Rhea 24360, 24361; KEGG R02864; MetaNetX MNXR104375.
- 2-Succinyl-6-hydroxy-2,4-cyclohexadiene-1-carboxylate -> H2O + O-Succinylbenzoate in the cytosol. O-succinylbenzoate-CoA synthase (EC 4.2.1.113), no gene assigned. Rhea 10196, 10197; KEGG R04031; MetaNetX MNXR108605.
- ATP + Coenzyme A + O-Succinylbenzoate -> AMP + Diphosphate + O-Succinylbenzoyl-CoA in the cytosol. O-succinylbenzoate-CoA ligase (EC 6.2.1.26), no gene assigned. Rhea 17009, 17010; KEGG R04030; MetaNetX MNXR104612.
- O-Succinylbenzoyl-CoA -> Coenzyme A + 1,4-Dihydroxy-2-naphthoate in the cytosol. Naphthoate synthase (EC 4.1.3.36), no gene assigned. Rhea 15525, 15526; KEGG R04150; MetaNetX MNXR102012.
- Hydroxymethylbilane -> H2O + Uroporphyrinogen III in the cytosol. Uroporphyrinogen-III synthase (EC 4.2.1.75), no gene assigned. Rhea 18965, 18966; KEGG R03165; MetaNetX MNXR105139.
- 2 S-Adenosyl-L-methionine + Uroporphyrinogen III -> 2 S-Adenosyl-L-homocysteine + Dihydrosirohydrochlorin + H+ in the cytosol. Uroporphyrinogen methyltransferase (EC 2.1.1.107), no gene assigned. Rhea 32459, 32460; KEGG R03194; MetaNetX MNXR105137.

Genes: k141_523827_length_7297_cov_44_0000_6, k141_1003238_length_46685_cov_44_9319_38, k141_2082286_length_18386_cov_43_9482_2, k141_1020633_length_37543_cov_41_3286_26, k141_1976759_length_7292_cov_43_8617_4, k141_350144_length_6237_cov_38_8629_7, k141_1427373_length_14675_cov_31_1213_12, k141_1445211_length_22267_cov_51_9147_15